Path2Models BMID000000141925: Toluene degradation
Organism: Caulobacter segnis (strain ATCC 21756 / DSM 7131 / JCM 7823 / NBRC 15250 / LMG 17158 / TK0059)
12 reactions and 22 genes.
The model assigns no subsystems; reactions are grouped by the KEGG pathway of their KEGG reaction, so a group may be only a fragment of its pathway. Arrows are two-way because the pipeline did not curate directions.

1. dienelactone hydrolase (MNXR58015_i), EC 3.1.1.45
   H2O + 3-Chloro-2-methyldienelactone <=> H(+) + 3-chloro-2-methyl-maleylacetate  (intracellular)
   Genes: Cseg_0543 or Cseg_0544 or Cseg_3152 or Cseg_4230
   KEGG R09220

2. dienelactone hydrolase (MNXR10797_i), EC 3.1.1.-, 3.1.1.45
   H2O + 2-chloro-5-methyl-dienelactone <=> H(+) + 2-chloro-5-methyl-maleylacetate  (intracellular)
   Genes: Cseg_0543 or Cseg_0544 or Cseg_3152 or Cseg_4230
   KEGG R09222

3. 4-Hydroxybenzaldehyde:NADP+ oxidoreductase (MNXR10055_i), EC 1.2.1.-, 1.2.1.64, 1.2.1.7
   H2O + NADP(+) + 4-hydroxybenzaldehyde <=> 2 H(+) + 4-hydroxybenzoate + NADPH  (intracellular)
   Genes: Cseg_1739
   KEGG R01294

4. 4-hydroxybenzaldehyde:NAD+ oxidoreductase (MNXR5337_i), EC 1.17.1.4, 1.2.1.28, 1.2.1.64, 1.2.1.67
   H2O + 4-hydroxybenzaldehyde + NAD(+) <=> 2 H(+) + NADH(2-) + 4-hydroxybenzoate  (intracellular)
   Genes: Cseg_1739
   KEGG R01293

5. 3-hydroxybenzaldehyde:NAD+ oxidoreductase (MNXR17452_i), EC 1.2.1.28, 1.2.1.64
   H2O + 3-hydroxybenzaldehyde + NAD(+) <=> H(+) + H(+) + NADH(2-) + 3-hydroxybenzoate  (intracellular)
   Genes: Cseg_1739
   KEGG R07667

6. 3-hydroxybenzaldehyde:NADP+ oxidoreductase (MNXR17451_i), EC 1.2.1.7
   H2O + 3-hydroxybenzaldehyde + NADP(+) <=> 2 H(+) + NADPH + 3-hydroxybenzoate  (intracellular)
   Genes: Cseg_1739
   KEGG R07666

7. toluene,NADH:oxygen oxidoreductase (1,2-hydroxylating) (MNXR7592_i), EC 1.14.12.11
   H(+) + NADH(2-) + dioxygen + toluene <=> toluene-cis-1,2-dihydrodiol + NAD(+)  (intracellular)
   Genes: Cseg_0159 or Cseg_3012
   KEGG R03559

8. Benzaldehyde:NAD+ oxidoreductase (MNXR988_i), EC 1.17.1.4, 1.2.1.21, 1.2.1.24, 1.2.1.28, 1.2.1.29, 1.2.1.3, 1.2.1.36, 1.2.1.39, 1.2.1.5, 1.2.1.64, 1.5.1.12
   H2O + benzaldehyde + NAD(+) <=> 2 H(+) + NADH(2-) + benzoate  (intracellular)
   Genes: Cseg_1739 or MetaCyc_GHVG_1769_MONOMER
   KEGG R01419, R01486

9. benzaldehyde:NADP+ oxidoreductase (MNXR6971_i), EC 1.2.1.28, 1.2.1.5, 1.2.1.7
   H2O + benzaldehyde + NADP(+) <=> 2 H(+) + benzoate + NADPH  (intracellular)
   Genes: Cseg_1739
   KEGG R01420

10. Toluene,NADPH:oxogen oxidoreductase (3-hydroxylating) (MNXR15357_i), EC 1.14.13.-
   H2O + 3-phenylphenol + NADP(+) <=> H(+) + dioxygen + NADPH + toluene  (intracellular)
   Genes: Cseg_0686
   KEGG R03562

11. R09226 (MNXR18706_i), EC 3.1.1.-, 3.1.1.24
   H2O + 4-methyl-3-oxoadipate-enol-lactone <=> H(+) + 4-methyl-3-oxoadipate  (intracellular)
   Genes: MetaCyc_GHVG_2391_MONOMER
   KEGG R09226

12. R05599 (MNXR16220_i), EC 4.2.1.-
   H2O + (E)-2-benzylidenesuccinyl-CoA(5-) <=> 2-carboxymethyl-3-hydroxyphenylpropionyl-CoA  (intracellular)
   Genes: MetaCyc_GHVG_382_MONOMER or MetaCyc_GHVG_1137_MONOMER or MetaCyc_GHVG_1677_MONOMER or MetaCyc_GHVG_1994_MONOMER or MetaCyc_GHVG_2173_MONOMER or MetaCyc_GHVG_2381_MONOMER or MetaCyc_GHVG_2858_MONOMER or MetaCyc_GHVG_3117_MONOMER or MetaCyc_GHVG_3399_MONOMER or MetaCyc_GHVG_3699_MONOMER or MetaCyc_GHVG_3841_MONOMER or MetaCyc_GHVG_4325_MONOMER
   KEGG R05599